Path2Models BMID000000140768: D-Arginine and D-ornithine metabolism
Organism: Streptomyces griseus subsp. griseus (strain JCM 4626 / NBRC 13350)
3 reactions and 1 gene.
The model assigns no subsystems; reactions are grouped by the KEGG pathway of their KEGG reaction, so a group may be only a fragment of its pathway. Arrows are two-way because the pipeline did not curate directions.

- NH4(+) + 5-amino-2-oxopentanoic acid zwitterion + hydrogen peroxide ⇌ D-ornithinium(1+) + H2O + dioxygen in the intracellular. D-Ornithine:oxygen oxidoreductase (deaminating) (EC 1.4.3.3), encoded by SGR_986. KEGG R02457.
- D-argininium(1+) + H2O + dioxygen ⇌ 5-guanidino-2-oxopentanoate + NH4(+) + hydrogen peroxide in the intracellular. D-Arginine:oxygen oxidoreductase (deaminating) (EC 1.4.3.3), encoded by SGR_986. KEGG R02923.
- D-ornithinium(1+) + a 2-oxocarboxylate ⇌ 5-amino-2-oxopentanoic acid zwitterion + a D-amino acid in the intracellular. D-Ornithine:2-oxoglutarate aminotransferase (EC 2.6.1.21), encoded by SGR_986. KEGG R02459.